One subsystem of SRR9221899.asm1 (Gibbons-Lab/2021_microbiome_course_data), a genome-scale metabolic model of an organism or community that the file does not name: 8 reactions and 7 genes.
The model file names no subsystems; reactions are grouped by the subsystem or pathway that their identifiers have in BiGG, VMH, KEGG or MetaCyc, so a group may be only a fragment of its pathway.

reaction | equation | compartment | EC | gene rule | PMID
DCMP deaminase | DCMP + H2O + H+ => DUMP + Ammonium | cytosol | 3.5.4.12 | k79_112_15 or k79_26_8 or k79_35_7 | -
DCTP deaminase | CTP + H2O + H+ => Ammonium + UTP | cytosol | 3.5.4.13 | - | -
RNTR4_2 | Reduced FMN + UTP => DUTP + FMN C17H19N4O9P + H2O | cytosol | - | k79_71_35 | -
Pyrimidine-nucleoside phosphorylase (cytosine) | Cytosine + Alpha-D-Ribose 1-phosphate <=> Cytidine + Phosphate | cytosol | 2.4.2.2 | k79_59_48 | -
ITP:cytidine 5'-phosphotransferase | Cytidine + ITP => CMP + H+ + IDP | cytosol | 2.7.1.48 | k79_91_19 | -
Pyruvate kinase(5) | H+ + IDP + Phosphoenolpyruvate => ITP + Pyruvate | cytosol | 2.7.1.40 | k79_83_83 | -
Uridine kinase (ITP:Uridine) | ITP + Uridine => H+ + IDP + UMP | cytosol | 2.7.1.48 | k79_91_19 | -
RNTR3_2 | CTP + Reduced FMN => DCTP + FMN C17H19N4O9P + H2O | cytosol | - | k79_71_35 | -

Subsystem: Pyrimidine metabolism